Murein Biosynthesis in Prevotella histicola JCM 15637 DNF00424
Subsystem of EMBL GEMs Prevotella histicola JCM 15637 DNF00424, a genome-scale metabolic model of Prevotella histicola JCM 15637 DNF00424. It holds 11 reactions and 5 genes.
The model file names no subsystems; reactions are grouped by the subsystem or pathway that their identifiers have in BiGG, VMH, KEGG or MetaCyc, so a group may be only a fragment of its pathway.

- H2O + Two linked disacharide pentapeptide and tripeptide murein units (uncrosslinked, middle of chain) -> D-Alanine + Two linked disacharide tetrapeptide and tripeptide murein units (uncrosslinked, middle of chain) in the periplasm. Murein D,D-carboxypeptidase (murein5p3p) (periplasm) (EC 3.4.16.4), encoded by dacB [WP_025791807_1].
- 2 Undecaprenyl-diphospho-N-acetylmuramoyl-(N-acetylglucosamine)-L-ala-D-glu-meso-2,6-diaminopimeloyl-D-ala-D-ala [cytosol] -> 2 H+ [cytosol] + 2 Undecaprenyl diphosphate [cytosol] + Two linked disacharide pentapeptide murein units (uncrosslinked, middle of chain) [periplasm]. Murein polymerizing transglycosylase, encoded by mtgA [WP_025790467_1] or ACZ48L_RS09255 [WP_025790805_1] or ACZ48L_RS07205 [WP_025791377_1].
- Two linked disacharide pentapeptide murein units (uncrosslinked, middle of chain) -> D-Alanine + Two disacharide linked murein units, pentapeptide crosslinked tetrapeptide (A2pm->D-ala) (middle of chain) in the periplasm. Murein crosslinking transpeptidase 1A:(A2pm->D-ala) (periplasm), encoded by ACZ48L_RS09255 [WP_025790805_1] or ACZ48L_RS09095 [WP_025790842_1].
- H2O + Two disacharide linked murein units, pentapeptide crosslinked tetrapeptide (A2pm->D-ala) (middle of chain) -> D-Alanine + Two disacharide linked murein units, tetrapeptide corsslinked tetrapeptide (A2pm->D-ala) (middle of chain) in the periplasm. Murein D,D-carboxypeptidase (murein5px4p) (periplasm) (EC 3.4.16.4), encoded by dacB [WP_025791807_1].
- Two linked disacharide pentapeptide murein units (uncrosslinked, middle of chain) -> D-Alanyl-D-alanine + Two disacharide linked murein units, pentapeptide corsslinked tripeptide (A2pm->A2pm) (middle of chain) in the periplasm. Murein crosslinking transpeptidase 1B:(A2pm->A2pm) (periplasm), encoded by ACZ48L_RS09255 [WP_025790805_1] or ACZ48L_RS09095 [WP_025790842_1].
- H2O + Two disacharide linked murein units, pentapeptide corsslinked tripeptide (A2pm->A2pm) (middle of chain) -> D-Alanyl-D-alanine + Two disacharide linked murein units, tripeptide crosslinked tripeptide (A2pm->A2pm) (middle of chain) in the periplasm. Murein L,D-carboxypeptidase (murein5px3p) (periplasm) (EC 3.4.17.13), no gene assigned.
- H2O + Two linked disacharide pentapeptide murein units (uncrosslinked, middle of chain) -> D-Alanine + Two linked disacharide pentapeptide and tetrapeptide murein units (uncrosslinked, middle of chain) in the periplasm. Murein D,D-carboxypeptidase (murein5p5p) (periplasm) (EC 3.4.16.4), encoded by dacB [WP_025791807_1].
- H2O + Two linked disacharide pentapeptide and tetrapeptide murein units (uncrosslinked, middle of chain) -> D-Alanine + Two linked disacharide tetrapeptide murein units (uncrosslinked, middle of chain) in the periplasm. Murein D,D-carboxypeptidase (murein5p4p) (periplasm) (EC 3.4.16.4), encoded by dacB [WP_025791807_1].
- Undecaprenyl-diphospho-N-acetylmuramoyl-(N-acetylglucosamine)-L-ala-D-glu-meso-2,6-diaminopimeloyl-D-ala-D-ala [cytosol] + Two linked disacharide pentapeptide murein units (uncrosslinked, middle of chain) [periplasm] -> H+ [cytosol] + Undecaprenyl diphosphate [cytosol] + Three linked disacharide pentapeptide murein units (uncrosslinked, middle of chain) [periplasm]. Murein polymerizing transglycosylase 2 (three linked units), encoded by mtgA [WP_025790467_1] or ACZ48L_RS09255 [WP_025790805_1].
- Three linked disacharide pentapeptide murein units (uncrosslinked, middle of chain) -> 2 D-Alanine + Three disacharide linked murein units (pentapeptide crosslinked tetrapeptide (A2pm->D-ala) tetrapeptide corsslinked tetrapeptide (A2pm->D-ala)) (middle of chain) in the periplasm. Murein crosslinking transpeptidase 1A:(A2pm->D-ala) (periplasm), encoded by ACZ48L_RS09255 [WP_025790805_1] or ACZ48L_RS09095 [WP_025790842_1].
- H2O + Three disacharide linked murein units (pentapeptide crosslinked tetrapeptide (A2pm->D-ala) tetrapeptide corsslinked tetrapeptide (A2pm->D-ala)) (middle of chain) -> D-Alanine + Three disacharide linked murein units (tetrapeptide crosslinked tetrapeptide (A2pm->D-ala) & tetrapeptide corsslinked tetrapeptide (A2pm->D-ala)) (middle of chain) in the periplasm. Murein D,D-carboxypeptidase (murein5px4px4p) (periplasm) (EC 3.4.16.4), encoded by dacB [WP_025791807_1].

Genes: ACZ48L_RS09255, ACZ48L_RS09095, dacB, mtgA, ACZ48L_RS07205